Biopterin metabolism in Homo sapiens
Subsystem of ecModel (SysBioChalmers/EnzymeConstrained_humanModels), a genome-scale metabolic model of Homo sapiens. It holds 64 reactions and 6 genes.

1. (No1) (HMR_4160No1)
   GTP [cytosol] + H2O [cytosol] + 0.0071225 prot_P30793 [extracellular] => 6-[(1S,2R)-1,2-dihydroxy-3-triphosphooxypropyl]-7,8-dihydropterin [cytosol] + formate [cytosol] + H+ [cytosol]
   Genes: GCH1

2. (No1) (HMR_4163No1)
   6-[(1S,2R)-1,2-dihydroxy-3-triphosphooxypropyl]-7,8-dihydropterin [cytosol] + 0.0086806 prot_Q03393 [extracellular] => 6-pyruvoyltetrahydropterin [cytosol] + triphosphate [cytosol]
   Genes: PTS

3. (No1) (HMR_4165No1)
   6-pyruvoyltetrahydropterin [cytosol] + 2 H+ [cytosol] + 2 NADPH [cytosol] + 0.00017253 prot_P35270 [extracellular] => 2 NADP+ [cytosol] + tetrahydrobiopterin [cytosol]
   Genes: SPR

4. (reversible) (No1) (HMR_4165_REVNo1)
   2 NADP+ [cytosol] + tetrahydrobiopterin [cytosol] + 0.00017253 prot_P35270 [extracellular] => 6-pyruvoyltetrahydropterin [cytosol] + 2 H+ [cytosol] + 2 NADPH [cytosol]
   Genes: SPR

5. (No1) (HMR_4166No1)
   6-pyruvoyltetrahydropterin [cytosol] + H+ [cytosol] + NADPH [cytosol] + 0.00017253 prot_P35270 [extracellular] => 6-lactoyl-5,6,7,8-tetrahydropterin [cytosol] + NADP+ [cytosol]
   Genes: SPR

6. (No1) (HMR_4167No1)
   6-lactoyl-5,6,7,8-tetrahydropterin [cytosol] + H+ [cytosol] + NADPH [cytosol] + 0.00017253 prot_P35270 [extracellular] => NADP+ [cytosol] + tetrahydrobiopterin [cytosol]
   Genes: SPR

7. (reversible) (No1) (HMR_4523_REVNo1)
   NADP+ [cytosol] + tetrahydrobiopterin [cytosol] + 1.3889e-06 prot_P09417 [extracellular] => dihydrobiopterin [cytosol] + H+ [cytosol] + NADPH [cytosol]
   Genes: QDPR

8. (No1) (HMR_4523No1)
   dihydrobiopterin [cytosol] + H+ [cytosol] + NADPH [cytosol] + 1.3889e-05 prot_P09417 [extracellular] => NADP+ [cytosol] + tetrahydrobiopterin [cytosol]
   Genes: QDPR

9. (reversible) (No1) (HMR_4817_REVNo1)
   6-[(1S,2R)-1,2-dihydroxy-3-triphosphooxypropyl]-7,8-dihydropterin [cytosol] + H2O [cytosol] + 0.0071225 prot_P30793 [extracellular] => 2,5-diamino-6-(5-triphosphoryl-3,4-trihydroxy-2-oxopentyl)-amino-4-oxopyrimidine [cytosol]
   Genes: GCH1

10. (No1) (HMR_4817No1)
   2,5-diamino-6-(5-triphosphoryl-3,4-trihydroxy-2-oxopentyl)-amino-4-oxopyrimidine [cytosol] + 0.0071225 prot_P30793 [extracellular] => 6-[(1S,2R)-1,2-dihydroxy-3-triphosphooxypropyl]-7,8-dihydropterin [cytosol] + H2O [cytosol]
   Genes: GCH1

11. (No1) (HMR_4835No1)
   2,5-diamino-6-(5-triphosphoryl-3,4-trihydroxy-2-oxopentyl)-amino-4-oxopyrimidine [cytosol] + 0.0071225 prot_P30793 [extracellular] => 2,5-diaminopyrimidine nucleoside triphosphate [cytosol]
   Genes: GCH1

12. (No1) (HMR_4833No1)
   2,5-diaminopyrimidine nucleoside triphosphate [cytosol] + formate [cytosol] + H+ [cytosol] + 0.0071225 prot_P30793 [extracellular] => formamidopyrimidine nucleoside triphosphate [cytosol] + H2O [cytosol]
   Genes: GCH1

13. (reversible) (No1) (HMR_4833_REVNo1)
   formamidopyrimidine nucleoside triphosphate [cytosol] + H2O [cytosol] + 0.0071225 prot_P30793 [extracellular] => 2,5-diaminopyrimidine nucleoside triphosphate [cytosol] + formate [cytosol] + H+ [cytosol]
   Genes: GCH1

14. (reversible) (No1) (HMR_4835_REVNo1)
   2,5-diaminopyrimidine nucleoside triphosphate [cytosol] + 0.0071225 prot_P30793 [extracellular] => 2,5-diamino-6-(5-triphosphoryl-3,4-trihydroxy-2-oxopentyl)-amino-4-oxopyrimidine [cytosol]
   Genes: GCH1

15. (No1) (HMR_4162No1)
   GTP [nucleus] + H2O [nucleus] + 0.0071225 prot_P30793 [extracellular] => 6-[(1S,2R)-1,2-dihydroxy-3-triphosphooxypropyl]-7,8-dihydropterin [nucleus] + formate [nucleus] + H+ [nucleus]
   Genes: GCH1

16. (No1) (HMR_8738No1)
   6-[(1S,2R)-1,2-dihydroxy-3-triphosphooxypropyl]-7,8-dihydropterin [nucleus] + 0.0086806 prot_Q03393 [extracellular] => 6-pyruvoyltetrahydropterin [nucleus] + triphosphate [nucleus]
   Genes: PTS

17. (No1) (HMR_8739No1)
   6-pyruvoyltetrahydropterin [nucleus] + 2 H+ [nucleus] + 2 NADPH [nucleus] + 0.00017253 prot_P35270 [extracellular] => 2 NADP+ [nucleus] + tetrahydrobiopterin [nucleus]
   Genes: SPR

18. (reversible) (No1) (HMR_4818_REVNo1)
   6-[(1S,2R)-1,2-dihydroxy-3-triphosphooxypropyl]-7,8-dihydropterin [nucleus] + H2O [nucleus] + 0.0071225 prot_P30793 [extracellular] => 2,5-diamino-6-(5-triphosphoryl-3,4-trihydroxy-2-oxopentyl)-amino-4-oxopyrimidine [nucleus]
   Genes: GCH1

19. (No1) (HMR_4818No1)
   2,5-diamino-6-(5-triphosphoryl-3,4-trihydroxy-2-oxopentyl)-amino-4-oxopyrimidine [nucleus] + 0.0071225 prot_P30793 [extracellular] => 6-[(1S,2R)-1,2-dihydroxy-3-triphosphooxypropyl]-7,8-dihydropterin [nucleus] + H2O [nucleus]
   Genes: GCH1

20. (No1) (HMR_4836No1)
   2,5-diamino-6-(5-triphosphoryl-3,4-trihydroxy-2-oxopentyl)-amino-4-oxopyrimidine [nucleus] + 0.0071225 prot_P30793 [extracellular] => 2,5-diaminopyrimidine nucleoside triphosphate [nucleus]
   Genes: GCH1

21. (No1) (HMR_4834No1)
   2,5-diaminopyrimidine nucleoside triphosphate [nucleus] + formate [nucleus] + H+ [nucleus] + 0.0071225 prot_P30793 [extracellular] => formamidopyrimidine nucleoside triphosphate [nucleus] + H2O [nucleus]
   Genes: GCH1

22. (reversible) (No1) (HMR_4834_REVNo1)
   formamidopyrimidine nucleoside triphosphate [nucleus] + H2O [nucleus] + 0.0071225 prot_P30793 [extracellular] => 2,5-diaminopyrimidine nucleoside triphosphate [nucleus] + formate [nucleus] + H+ [nucleus]
   Genes: GCH1

23. (reversible) (No1) (HMR_4836_REVNo1)
   2,5-diaminopyrimidine nucleoside triphosphate [nucleus] + 0.0071225 prot_P30793 [extracellular] => 2,5-diamino-6-(5-triphosphoryl-3,4-trihydroxy-2-oxopentyl)-amino-4-oxopyrimidine [nucleus]
   Genes: GCH1

24. (No1) (HMR_4169No1)
   GTP [cytosol] + H2O [cytosol] + 0.0071225 prot_P30793 [extracellular] => formamidopyrimidine nucleoside triphosphate [cytosol]
   Genes: GCH1

25. (No1) (HMR_4170No1)
   GTP [nucleus] + H2O [nucleus] + 0.0071225 prot_P30793 [extracellular] => formamidopyrimidine nucleoside triphosphate [nucleus]
   Genes: GCH1

26. (arm) (arm_HMR_4539)
   4alpha-hydroxytetrahydrobiopterin => pmet_HMR_4539  (cytosol)
   Genes: PCBD2 or PCBD1

27. (No1) (HMR_4539No1)
   pmet_HMR_4539 [cytosol] + 1.1574e-05 prot_Q9H0N5 [extracellular] => H2O [cytosol] + O2-4a-cyclic-tetrahydrobiopterin [cytosol]
   Genes: PCBD2

28. (arm) (arm_HMR_4541)
   O2-4a-cyclic-tetrahydrobiopterin => pmet_HMR_4541  (cytosol)
   Genes: PCBD2 or PCBD1

29. (No1) (HMR_4541No1)
   1.1574e-05 prot_Q9H0N5 [extracellular] + pmet_HMR_4541 [cytosol] => quinonoid dihydrobiopterin [cytosol]
   Genes: PCBD2

30. (reversible) (arm) (arm_HMR_4541_REV)
   quinonoid dihydrobiopterin => pmet_HMR_4541_REV  (cytosol)
   Genes: PCBD2 or PCBD1

31. (reversible) (No1) (HMR_4541_REVNo1)
   1.1574e-05 prot_Q9H0N5 [extracellular] + pmet_HMR_4541_REV [cytosol] => O2-4a-cyclic-tetrahydrobiopterin [cytosol]
   Genes: PCBD2

32. (reversible) (arm) (arm_HMR_4539_REV)
   H2O + O2-4a-cyclic-tetrahydrobiopterin => pmet_HMR_4539_REV  (cytosol)
   Genes: PCBD2 or PCBD1

33. (reversible) (No1) (HMR_4539_REVNo1)
   1.1574e-05 prot_Q9H0N5 [extracellular] + pmet_HMR_4539_REV [cytosol] => 4alpha-hydroxytetrahydrobiopterin [cytosol]
   Genes: PCBD2

34. (arm) (arm_HMR_4543)
   4alpha-hydroxytetrahydrobiopterin => pmet_HMR_4543  (cytosol)
   Genes: PCBD2 or PCBD1

35. (No1) (HMR_4543No1)
   1.1574e-05 prot_Q9H0N5 [extracellular] + pmet_HMR_4543 [cytosol] => H2O [cytosol] + quinonoid dihydrobiopterin [cytosol]
   Genes: PCBD2

36. (reversible) (arm) (arm_HMR_4543_REV)
   H2O + quinonoid dihydrobiopterin => pmet_HMR_4543_REV  (cytosol)
   Genes: PCBD2 or PCBD1

37. (reversible) (No1) (HMR_4543_REVNo1)
   1.1574e-05 prot_Q9H0N5 [extracellular] + pmet_HMR_4543_REV [cytosol] => 4alpha-hydroxytetrahydrobiopterin [cytosol]
   Genes: PCBD2

38. (arm) (arm_HMR_8538)
   4alpha-hydroxytetrahydrobiopterin => pmet_HMR_8538  (cytosol)
   Genes: PCBD2 or PCBD1

39. (No1) (HMR_8538No1)
   1.1574e-05 prot_Q9H0N5 [extracellular] + pmet_HMR_8538 [cytosol] => dihydrobiopterin [cytosol] + H2O [cytosol]
   Genes: PCBD2

40. (No2) (HMR_8538No2)
   1.1574e-05 prot_P61457 [extracellular] + pmet_HMR_8538 [cytosol] => dihydrobiopterin [cytosol] + H2O [cytosol]
   Genes: PCBD1

41. (reversible) (No2) (HMR_4543_REVNo2)
   1.1574e-05 prot_P61457 [extracellular] + pmet_HMR_4543_REV [cytosol] => 4alpha-hydroxytetrahydrobiopterin [cytosol]
   Genes: PCBD1

42. (No2) (HMR_4543No2)
   1.1574e-05 prot_P61457 [extracellular] + pmet_HMR_4543 [cytosol] => H2O [cytosol] + quinonoid dihydrobiopterin [cytosol]
   Genes: PCBD1

43. (reversible) (No2) (HMR_4539_REVNo2)
   1.1574e-05 prot_P61457 [extracellular] + pmet_HMR_4539_REV [cytosol] => 4alpha-hydroxytetrahydrobiopterin [cytosol]
   Genes: PCBD1

44. (reversible) (No2) (HMR_4541_REVNo2)
   1.1574e-05 prot_P61457 [extracellular] + pmet_HMR_4541_REV [cytosol] => O2-4a-cyclic-tetrahydrobiopterin [cytosol]
   Genes: PCBD1

45. (No2) (HMR_4541No2)
   1.1574e-05 prot_P61457 [extracellular] + pmet_HMR_4541 [cytosol] => quinonoid dihydrobiopterin [cytosol]
   Genes: PCBD1

46. (No2) (HMR_4539No2)
   pmet_HMR_4539 [cytosol] + 1.1574e-05 prot_P61457 [extracellular] => H2O [cytosol] + O2-4a-cyclic-tetrahydrobiopterin [cytosol]
   Genes: PCBD1

47. (arm) (arm_HMR_4540)
   4alpha-hydroxytetrahydrobiopterin => pmet_HMR_4540  (nucleus)
   Genes: PCBD2 or PCBD1

48. (No1) (HMR_4540No1)
   1.1574e-05 prot_Q9H0N5 [extracellular] + pmet_HMR_4540 [nucleus] => H2O [nucleus] + O2-4a-cyclic-tetrahydrobiopterin [nucleus]
   Genes: PCBD2

49. (arm) (arm_HMR_4542)
   O2-4a-cyclic-tetrahydrobiopterin => pmet_HMR_4542  (nucleus)
   Genes: PCBD2 or PCBD1

50. (No1) (HMR_4542No1)
   1.1574e-05 prot_Q9H0N5 [extracellular] + pmet_HMR_4542 [nucleus] => quinonoid dihydrobiopterin [nucleus]
   Genes: PCBD2

51. (reversible) (arm) (arm_HMR_4542_REV)
   quinonoid dihydrobiopterin => pmet_HMR_4542_REV  (nucleus)
   Genes: PCBD2 or PCBD1

52. (reversible) (No1) (HMR_4542_REVNo1)
   1.1574e-05 prot_Q9H0N5 [extracellular] + pmet_HMR_4542_REV [nucleus] => O2-4a-cyclic-tetrahydrobiopterin [nucleus]
   Genes: PCBD2

53. (reversible) (arm) (arm_HMR_4540_REV)
   H2O + O2-4a-cyclic-tetrahydrobiopterin => pmet_HMR_4540_REV  (nucleus)
   Genes: PCBD2 or PCBD1

54. (reversible) (No1) (HMR_4540_REVNo1)
   1.1574e-05 prot_Q9H0N5 [extracellular] + pmet_HMR_4540_REV [nucleus] => 4alpha-hydroxytetrahydrobiopterin [nucleus]
   Genes: PCBD2

55. (arm) (arm_HMR_4544)
   4alpha-hydroxytetrahydrobiopterin => pmet_HMR_4544  (nucleus)
   Genes: PCBD2 or PCBD1

56. (No1) (HMR_4544No1)
   1.1574e-05 prot_Q9H0N5 [extracellular] + pmet_HMR_4544 [nucleus] => H2O [nucleus] + quinonoid dihydrobiopterin [nucleus]
   Genes: PCBD2

57. (reversible) (arm) (arm_HMR_4544_REV)
   H2O + quinonoid dihydrobiopterin => pmet_HMR_4544_REV  (nucleus)
   Genes: PCBD2 or PCBD1

58. (reversible) (No1) (HMR_4544_REVNo1)
   1.1574e-05 prot_Q9H0N5 [extracellular] + pmet_HMR_4544_REV [nucleus] => 4alpha-hydroxytetrahydrobiopterin [nucleus]
   Genes: PCBD2

59. (reversible) (No2) (HMR_4544_REVNo2)
   1.1574e-05 prot_P61457 [extracellular] + pmet_HMR_4544_REV [nucleus] => 4alpha-hydroxytetrahydrobiopterin [nucleus]
   Genes: PCBD1

60. (No2) (HMR_4544No2)
   1.1574e-05 prot_P61457 [extracellular] + pmet_HMR_4544 [nucleus] => H2O [nucleus] + quinonoid dihydrobiopterin [nucleus]
   Genes: PCBD1

61. (reversible) (No2) (HMR_4540_REVNo2)
   1.1574e-05 prot_P61457 [extracellular] + pmet_HMR_4540_REV [nucleus] => 4alpha-hydroxytetrahydrobiopterin [nucleus]
   Genes: PCBD1

62. (reversible) (No2) (HMR_4542_REVNo2)
   1.1574e-05 prot_P61457 [extracellular] + pmet_HMR_4542_REV [nucleus] => O2-4a-cyclic-tetrahydrobiopterin [nucleus]
   Genes: PCBD1

63. (No2) (HMR_4542No2)
   1.1574e-05 prot_P61457 [extracellular] + pmet_HMR_4542 [nucleus] => quinonoid dihydrobiopterin [nucleus]
   Genes: PCBD1

64. (No2) (HMR_4540No2)
   1.1574e-05 prot_P61457 [extracellular] + pmet_HMR_4540 [nucleus] => H2O [nucleus] + O2-4a-cyclic-tetrahydrobiopterin [nucleus]
   Genes: PCBD1